One subsystem of Path2Models BMID000000141012, a genome-scale metabolic model of Aeromonas hydrophila subsp. hydrophila (strain ATCC 7966 / NCIB 9240): 22 reactions and 21 genes.
The model assigns no subsystems; reactions are grouped by the KEGG pathway of their KEGG reaction, so a group may be only a fragment of its pathway. Arrows are two-way because the pipeline did not curate directions.

- H(+) + CMP + 3-sn-phosphatidyl-L-serine ⇌ a CDP-diacylglycerol + L-serine in the intracellular. CDP-diacylglycerol:L-serine 3-phosphatidyltransferase (EC 2.7.8.8), encoded by pssA [AHA_0285].
- H(+) + diphosphate(3-) + a CDP-diacylglycerol ⇌ H(+) + a 1,2-diacylglycerol-3-phosphate + CTP(3-) in the intracellular. CTP:phosphatidate cytidyltransferase (EC 2.7.7.41), encoded by AHA_RS05945 [AHA_1178].
- a 1,2-diacylglycerol-3-phosphate + CoA ⇌ 1-acyl-sn-glycerol 3-phosphate + acyl-CoA in the intracellular. acyl-CoA:1-acyl-sn-glycerol-3-phosphate 2-O-acyltransferase (EC 2.3.1.51), encoded by AHA_RS18900 [AHA_3740].
- CoA + 1-acyl-sn-glycerol 3-phosphate ⇌ acyl-CoA + sn-glycerol 3-phosphate(2-) in the intracellular. acyl-CoA:sn-glycerol-3-phosphate 1-O-acyltransferase (EC 2.3.1.15), encoded by plsB [AHA_0182] or plsX [AHA_2248] or plsY [AHA_3846].
- H2O + sn-glycero-3-phosphoethanolamine zwitterion ⇌ H(+) + ethanolamine + sn-glycerol 3-phosphate(2-) in the intracellular. sn-Glycero-3-phosphoethanolamine glycerophosphohydrolase (EC 3.1.4.2, 3.1.4.46), encoded by glpQ [AHA_1653] or AHA_RS16225 [AHA_3206].
- ethanolamine + 3-sn-phosphatidyl-L-serine ⇌ sn-glycero-3-phosphoethanolamine zwitterion + L-serine in the intracellular. L-1-phosphatidylethanolamine:L-serine phosphatidyltransferase (EC 2.7.8.29), encoded by asd [AHA_3461] or AHA_RS20630 [AHA_4084].
- H2O + 1-acyl-sn-glycero-3-phosphoethanolamine ⇌ H(+) + sn-glycero-3-phosphoethanolamine zwitterion + fatty acid anion in the intracellular. 1-Acyl-sn-glycero-3-phosphoethanolamine aldehydohydrolase (EC 3.1.1.5), encoded by AHA_RS00175 [AHA_0036].
- H2O + 2-acyl-sn-glycero-3-phosphoethanolamine ⇌ sn-glycero-3-phosphoethanolamine zwitterion + fatty acid anion in the intracellular. L-2-Lysophosphatidylethanolamine aldehydohydrolase (EC 3.1.1.5), encoded by AHA_RS00175 [AHA_0036].
- H2O + 2-acylglycerophosphocholine ⇌ H(+) + L-alpha-glycerophosphocholine + fatty acid anion in the intracellular. R02744 (EC 3.1.1.5), encoded by AHA_RS00175 [AHA_0036].
- H2O + 1-acylglycerophosphocholine ⇌ L-alpha-glycerophosphocholine + fatty acid anion in the intracellular. 1-Acyl-sn-glycero-3-phosphocholine acylhydrolase (EC 3.1.1.4, 3.1.1.5), encoded by AHA_RS00175 [AHA_0036].
- H2O + L-alpha-glycerophosphocholine ⇌ H(+) + sn-glycerol 3-phosphate(2-) + choline in the intracellular. sn-Glycero-3-phosphocholine glycerophosphohydrolase (EC 3.1.4.2, 3.1.4.46), encoded by glpQ [AHA_1653] or AHA_RS16225 [AHA_3206].
- H(+) + NADH(2-) + glycerone phosphate ⇌ sn-glycerol 3-phosphate(2-) + NAD(+) in the intracellular. sn-Glycerol-3-phosphate:NAD+ 2-oxidoreductase (EC 1.1.1.261, 1.1.1.8, 1.1.1.94), encoded by gpsA [AHA_0296].
- H(+) + NADPH + glycerone phosphate ⇌ NADP(+) + sn-glycerol 3-phosphate(2-) in the intracellular. sn-Glycerol-3-phosphate:NADP+ 2-oxidoreductase (EC 1.1.1.261, 1.1.1.94), encoded by gpsA [AHA_0296].
- H(+) + sn-glycerol 3-phosphate(2-) + FAD ⇌ H(+) + FADH2 + glycerone phosphate in the intracellular. sn-Glycerol-3-phosphate:(acceptor) 2-oxidoreductase (EC 1.1.5.3, 1.1.99.5), encoded by glpD [AHA_1652] or glpA [AHA_2460] or glpB [AHA_2461] or glpC [AHA_2462].
- H2O + 3-(3-sn-phosphatidyl)-sn-glycerol 1-phosphate ⇌ sn-glycerol 3-phosphate(2-) + phosphate in the intracellular. Phosphatidylglycerophosphate phosphohydrolase (EC 3.1.3.27), encoded by AHA_RS13555 [AHA_2684] or AHA_RS16820 [AHA_3326].
- H(+) + CMP + 3-(3-sn-phosphatidyl)-sn-glycerol 1-phosphate ⇌ a CDP-diacylglycerol + sn-glycerol 3-phosphate(2-) in the intracellular. CDP-diacylglycerol:sn-glycerol-3-phosphate 3-phosphatidyltransferase (EC 2.7.8.5), encoded by pgsA [AHA_2772].
- H(+) + CMP + a cardiolipin ⇌ a CDP-diacylglycerol + sn-glycerol 3-phosphate(2-) in the intracellular. CDP-diacylglycerol:phosphatidylglycerol 3-phosphatidyltransferase (EC 2.7.8.-, 2.7.8.5), encoded by cls [AHA_1308].
- alditol + a cardiolipin ⇌ 2 sn-glycerol 3-phosphate(2-) in the intracellular. R07390 (EC 2.7.8.-), encoded by cls [AHA_1308].
- H(+) + 3-sn-phosphatidyl-L-serine ⇌ CO(2) + sn-glycero-3-phosphoethanolamine zwitterion in the intracellular. Phsophatidyl-L-serine carboxy-lyase (EC 4.1.1.65), encoded by asd [AHA_3461] or AHA_RS20630 [AHA_4084].
- H(+) + a 1,2-diacylglycerol-3-phosphate + ADP ⇌ ATP + 1,2-diacyl-sn-glycerol in the intracellular. ATP:1,2-diacylglycerol 3-phosphotransferase (EC 2.7.1.107), encoded by AHA_RS13810 [AHA_2732].
- 1,2-diacyl-sn-glycerol + phosphate ⇌ a 1,2-diacylglycerol-3-phosphate + H2O in the intracellular. 1,2-diacyl-sn-glycerol 3-phosphate phosphohydrolase (EC 3.1.3.4, 3.1.3.81), encoded by AHA_RS13810 [AHA_2732].
- H(+) + a 1,2-diacylglycerol-3-phosphate + CDP ⇌ 1,2-diacyl-sn-glycerol + CTP(3-) in the intracellular. CTP:1,2-diacyl-sn-glycerol 3-phosphotransferase (EC 2.7.1.174), encoded by AHA_RS13810 [AHA_2732].

Subsystem: Glycerophospholipid metabolism